A KEGG organism pathway
Organism: Mycobacterium intracellulare subsp. chimaera (Prokaryotes > Bacteria > Actinomycetota > Mycobacterium)
Derived from the reference map by orthology, which does not show that the pathway is active here.

Reaction sequence 1 (genes listed for only part of it):
1. D-Glucose 1-phosphate => UDP-glucose. UTP + D-Glucose 1-phosphate <=> Diphosphate + UDP-glucose (R00289, EC 2.7.7.9). Catalysed by UTP--glucose-1-phosphate uridylyltransferase: AN480_06020.
2. UDP-glucose => Amylose. UDP-glucose + Amylose <=> UDP + Amylose (R00292, EC 2.4.1.11). Catalysed by glycogen synthase: AN480_19555.
3. From the substrate of step 1: D-Glucose 1-phosphate => ADP-glucose. ATP + D-Glucose 1-phosphate <=> Diphosphate + ADP-glucose (R00948, EC 2.7.7.27). Catalysed by glucose-1-phosphate adenylyltransferase: AN480_07360.
4. ADP-glucose => Amylose. Reaction R02421. No gene is listed for this step.
5. Amylose <=> Starch (R02110, EC 2.4.1.18). Catalysed by 1,4-alpha-glucan branching enzyme: AN480_07935; 1,4-alpha-glucan branching enzyme: AN480_19550.

Reaction sequence 2 (genes listed for only part of it):
1. D-Glucose 1-phosphate => ADP-glucose. Reaction R00948 (AN480_07360), as in step 3 of reaction sequence 1.
2. ADP-glucose => Amylose. Reaction R02421. No gene is listed for this step.
3. Amylose => Starch. Reaction R02110 (AN480_07935, AN480_19550), as in step 5 of reaction sequence 1.
4. Starch => Maltodextrin. Starch + n H2O <=> (n+1) Maltodextrin (R11261, EC 3.2.1.68). Catalysed by isoamylase: AN480_20705, AN480_15895.
5. Maltodextrin <=> 1-alpha-D-[(1->4)-alpha-D-Glucosyl](n-1)-alpha-D-glucopyranoside (R01824, EC 5.4.99.15). Catalysed by (1->4)-alpha-D-glucan 1-alpha-D-glucosylmutase: AN480_15900.
6. 1-alpha-D-[(1->4)-alpha-D-Glucosyl](n-1)-alpha-D-glucopyranoside => alpha,alpha-Trehalose. 1-alpha-D-[(1->4)-alpha-D-Glucosyl](n-1)-alpha-D-glucopyranoside + H2O <=> alpha,alpha-Trehalose + Maltodextrin (R11256, EC 3.2.1.141). Catalysed by maltooligosyltrehalose trehalohydrolase: AN480_15905.

Reaction sequence 3:
1. Starch => D-Glucose 1-phosphate. Starch + Orthophosphate <=> Amylose + D-Glucose 1-phosphate (R02111, EC 2.4.1.1). Catalysed by glycogen phosphorylase: AN480_07945; 4-alpha-glucanotransferase: AN480_14490.
2. D-Glucose 1-phosphate <=> D-Glucose 6-phosphate (R08639, EC 5.4.2.2). Catalysed by phosphoglucomutase: AN480_20065.

Further reactions:
* D-Glucose 1-phosphate => CDP-glucose. CTP + D-Glucose 1-phosphate <=> Diphosphate + CDP-glucose (R00956, EC 2.7.7.33). Catalysed by glucose-1-phosphate cytidylyltransferase: AN480_16180.
* D-Glucose => D-Glucose 6-phosphate. ATP + D-Glucose <=> ADP + D-Glucose 6-phosphate (R00299, EC 2.7.1.2). Catalysed by glucokinase: AN480_22930.
* alpha,alpha-Trehalose => D-Glucose. alpha,alpha-Trehalose + H2O <=> 2 D-Glucose (R00010, EC 3.2.1.28). Catalysed by alpha,alpha-trehalase: AN480_09035, AN480_28735, AN480_15330.
* D-Glucose 6-phosphate <=> D-Fructose 6-phosphate (R00771, EC 5.3.1.9). Catalysed by glucose-6-phosphate isomerase: AN480_05855.
* UDP-glucose + D-Glucose 6-phosphate => alpha,alpha'-Trehalose 6-phosphate. UDP-glucose + alpha-D-Glucose 6-phosphate <=> UDP + alpha,alpha'-Trehalose 6-phosphate (R02737, EC 2.4.1.15). Catalysed by trehalose 6-phosphate synthase: AN480_02870.
* alpha,alpha'-Trehalose 6-phosphate => alpha,alpha-Trehalose. alpha,alpha'-Trehalose 6-phosphate + H2O <=> alpha,alpha-Trehalose + Orthophosphate (R02778, EC 3.1.3.12). Catalysed by trehalose 6-phosphate phosphatase: AN480_22035.
* D-Glucose 1-phosphate + ADP-glucose => alpha-Maltose 1-phosphate. ADP-glucose + D-Glucose 1-phosphate <=> ADP + alpha-Maltose 1-phosphate (R11530, EC 2.4.1.342). Catalysed by alpha-maltose-1-phosphate synthase: AN480_07355.
* alpha-Maltose 1-phosphate => Amylose. alpha-Maltose 1-phosphate + Amylose(n) <=> Orthophosphate + Amylose(n+2) (R09994, EC 2.4.99.16). Catalysed by starch synthase (maltosyl-transferring): AN480_07940.
* Cellobiose => D-Glucose. Cellobiose + H2O <=> 2 D-Glucose (R00306, EC 3.2.1.21). Catalysed by beta-glucosidase: AN480_25510.
* Cellulose => Cellodextrin. Cellulose + H2O <=> Cellulose + Cellodextrin (R11307, EC 3.2.1.4). Catalysed by endoglucanase: AN480_01455.
* Cellodextrin => Cellobiose + D-Glucose. Cellodextrin + (n-2) H2O <=> (n-2) D-Glucose + Cellobiose (R02887, EC 3.2.1.21). Catalysed by beta-glucosidase: AN480_25510.
* Cellodextrin <=> Cellobiose (R11308, EC 3.2.1.4). Catalysed by endoglucanase: AN480_01455.
* Starch <=> Dextrin + Maltose (R02112, EC 3.2.1.1, 3.2.1.133). Catalysed by cyclomaltodextrinase / maltogenic alpha-amylase / neopullulanase: AN480_14045; maltose alpha-D-glucosyltransferase / alpha-amylase: AN480_26045.
* Maltose => D-Glucose. Maltose + H2O <=> 2 D-Glucose (R00028, EC 3.2.1.20). Catalysed by alpha-glucosidase: AN480_08670.
* Maltose <=> alpha,alpha-Trehalose (R01557, EC 5.4.99.16). Catalysed by maltose alpha-D-glucosyltransferase / alpha-amylase: AN480_26045.
* Maltose => D-Glucose + Amylose. Amylose + n D-Glucose <=> n Maltose (R05196, EC 2.4.1.25). Catalysed by 4-alpha-glucanotransferase: AN480_14490.
* Maltose => alpha-Maltose 1-phosphate. ATP + Maltose <=> ADP + alpha-Maltose 1-phosphate (R09945, EC 2.7.1.175). Catalysed by maltokinase: AN480_26040.
* Cyclomaltodextrin => Maltodextrin. Cyclomaltodextrin + H2O <=> Maltodextrin (R03122, EC 3.2.1.54). Catalysed by cyclomaltodextrinase / maltogenic alpha-amylase / neopullulanase: AN480_14045.
* Maltodextrin => Maltose. Maltodextrin + H2O <=> Maltose (R11262, EC 3.2.1.1, 3.2.1.133). Catalysed by cyclomaltodextrinase / maltogenic alpha-amylase / neopullulanase: AN480_14045; maltose alpha-D-glucosyltransferase / alpha-amylase: AN480_26045.
* Sucrose => D-Glucose + D-Fructose. Sucrose + H2O <=> D-Fructose + D-Glucose (R00801, EC 3.2.1.20). Catalysed by alpha-glucosidase: AN480_08670.
* D-Fructose => D-Fructose 6-phosphate. ATP + D-Fructose <=> ADP + D-Fructose 6-phosphate (R00760, EC 2.7.1.4). Catalysed by fructokinase: AN480_05795.
* beta-D-Glucoside => D-Glucose. beta-D-Glucoside + H2O <=> D-Glucose + ROH (R03527, EC 3.2.1.21). Catalysed by beta-glucosidase: AN480_25510.

Name of this pathway: Starch and sucrose metabolism - Mycobacterium intracellulare subsp. chimaera
KEGG pathway mchi00500
Class: Metabolism > Carbohydrate metabolism

Modules complete in this genome:
* Glycogen biosynthesis, glucose-1P => glycogen/starch (M00854)
